One subsystem of Path2Models BMID000000141560, a genome-scale metabolic model of Bacillus anthracis (strain CDC 684 / NRRL 3495): 1 reaction and 2 genes.
The model assigns no subsystems; reactions are grouped by the KEGG pathway of their KEGG reaction, so a group may be only a fragment of its pathway. Arrows are two-way because the pipeline did not curate directions.

reaction | equation | compartment | EC | gene rule | PMID
Chloroacetic acid halidohydrolase | H(+) + glycolate + Cl(-) <=> chloroacetate + H2O | intracellular | 3.8.1.10, 3.8.1.2, 3.8.1.3, 3.8.1.9 | BAMEG_1234 or BAMEG_5703 | -

Genes: BAMEG_1234, BAMEG_5703

Subsystem: Chlorocyclohexane and chlorobenzene degradation